AGORA2 Bacillus cereus VD166: Flavonoid, isoflavonoid, and polyphenol metabolism
Organism: Bacillus cereus VD166
38 reactions and 25 genes.

- Anhalonidine + S-Adenosyl-L-methionine <-> S-Adenosyl-L-homocysteine + Anhalonine + H+ in the cytosol. S-Adenosyl-L-methionine:Anhalonidine O-methyltransferase, encoded by WP_000444381.1 or IK9_RS18235.
- Aklanonic acid + S-Adenosyl-L-methionine <-> S-Adenosyl-L-homocysteine + Aklanonic acid methyl ester in the cytosol. S-adenosyl-L-methionine:aklanonate O-methyltransferase, encoded by WP_000444381.1 or IK9_RS18235.
- S-Adenosyl-L-methionine + zymosterol <-> S-Adenosyl-L-homocysteine + Fecosterol + H+ in the cytosol. S-Adenosyl-L-methionine:zymosterol C-methyltransferase, encoded by IK9_RS13680 or WP_000679609.1.
- S-Adenosyl-L-methionine + Cycloartenol <-> 24-Methylenecycloartanol + S-Adenosyl-L-homocysteine + H+ in the cytosol. S-Adenosyl-L-methionine: Cycloartenol Methyltransferase, encoded by IK9_RS13680 or WP_000679609.1.
- S-Adenosyl-L-methionine + Cathine <-> S-Adenosyl-L-homocysteine + H+ + (+)-Pseudoephedrine in the cytosol. S-Adenosyl-L-methionine:D-cathine N-methyltransferase, encoded by IK9_RS18235 or WP_000444381.1.
- 4-Demethylpremithramycinone + S-Adenosyl-L-methionine <-> S-Adenosyl-L-homocysteine + H+ + Premithramycinone in the cytosol. S-adenosyl-L-methionine:4-demethylpremithramycinone O-methyltransferase, encoded by WP_000444381.1 or IK9_RS18235.
- S-Adenosyl-L-methionine + Hydroxyspirilloxanthin <-> S-Adenosyl-L-homocysteine + H+ + Spirilloxanthin in the cytosol. S-adenosyl-L-methionine:demethylspheroidene O-methyltransferase, encoded by WP_000444381.1 or IK9_RS18235.
- 3,4-Dehydrorhodopin + S-Adenosyl-L-methionine <-> S-Adenosyl-L-homocysteine + Anhydrorhodovibrin + H+ in the cytosol. S-adenosyl-L-methionine:demethylspheroidene O-methyltransferase, encoded by IK9_RS18235 or WP_000444381.1.
- S-Adenosyl-L-methionine + Demethylspheroidene <-> S-Adenosyl-L-homocysteine + H+ + Spheroidene in the cytosol. S-adenosyl-L-methionine:demethylspheroidene O-methyltransferase, encoded by WP_000444381.1 or IK9_RS18235.
- 3,4-Dihydrorhodovibrin + S-Adenosyl-L-methionine <-> S-Adenosyl-L-homocysteine + H+ + 3,4,3,4-Tetrahydrospirilloxanthin in the cytosol. S-adenosyl-L-methionine:demethylspheroidene O-methyltransferase, encoded by IK9_RS18235 or WP_000444381.1.
- S-Adenosyl-L-methionine + Rhodopin <-> 3,4-Dihydroanhydrorhodovibrin + S-Adenosyl-L-homocysteine + H+ in the cytosol. S-adenosyl-L-methionine:demethylspheroidene O-methyltransferase, encoded by IK9_RS18235 or WP_000444381.1.
- S-Adenosyl-L-methionine + Floramultine <-> S-Adenosyl-L-homocysteine + H+ + Kreysigine in the cytosol. S-Adenosyl-L-methionine: Floramultine O-methyltransferase, encoded by WP_000444381.1 or IK9_RS18235.
- 2-Hexaprenyl-6-methoxy-1,4-benzoquinone + S-Adenosyl-L-methionine <-> 2-Hexaprenyl-3-methyl-6-methoxy-1,4-benzoquinone + S-Adenosyl-L-homocysteine + H+ in the cytosol. S-Adenosyl-L-methionine: 2-Hexaprenyl-6-methoxy-1,4-benzoquinone methyltransferase, encoded by IK9_RS18235 or WP_000444381.1.
- 2-Hexaprenyl-6-hydroxyphenol + S-Adenosyl-L-methionine <-> 2-Hexaprenyl-6-methoxyphenol + S-Adenosyl-L-homocysteine + H+ in the cytosol. S-Adenosyl-L-methionine: 2-Hexaprenyl-6-hydroxyphenol methyltransferase, encoded by IK9_RS18235 or WP_000444381.1.
- S-Adenosyl-L-methionine + Isoandrocymbine <-> S-Adenosyl-L-homocysteine + H+ + O-Methylandrocymbine in the cytosol. S-Adenosyl-L-methionine:Isoandrocymbine O-methyltransferase, encoded by IK9_RS18235 or WP_000444381.1.
- S-Adenosyl-L-methionine + Juvenile hormone III acid <-> S-Adenosyl-L-homocysteine + Juvenile hormone III in the cytosol. S-adenosyl-L-methionine:juvenile hormone III acid O-methyltransferase, encoded by IK9_RS18235 or WP_000444381.1.
- 2-Methyl-6-phytylquinol + S-Adenosyl-L-methionine <-> 2,3-Dimethyl-5-phytylquinol + S-Adenosyl-L-homocysteine + H+ in the cytosol. S-adenosyl-L-methionine:2-methyl-6-phytyl-1,4-benzoquinol C3-methyltransferase, encoded by IK9_RS18235 or WP_000444381.1.
- 16-Methoxy-2,3-dihydro-3-hydroxytabersonine + S-Adenosyl-L-methionine <-> S-Adenosyl-L-homocysteine + Deacetoxyvindoline + H+ in the cytosol. S-adenosyl-L-methionine:16-methoxy-2,3-dihydro-3-hydroxytabersonine N-methyltransferase, encoded by IK9_RS16580 or WP_000851108.1.
- S-Adenosyl-L-methionine + Norephedrine <-> S-Adenosyl-L-homocysteine + Ephedrine + H+ in the cytosol. S-Adenosyl-L-methionine:norephedrine N-methyltransferase, encoded by IK9_RS18235 or WP_000444381.1.
- S-Adenosyl-L-methionine + Nogalonic acid <-> S-Adenosyl-L-homocysteine + Nogalonic acid methyl ester in the cytosol. S-adenosyl-L-methionine:nogalonic-acid O-methyltransferase, encoded by WP_000444381.1 or IK9_RS18235.
- S-Adenosyl-L-methionine + Apigenin <-> Acacetin + S-Adenosyl-L-homocysteine + H+ in the cytosol. S-Adenosyl-L-methionine:5,7,4-trihydroxyflavone 4-O-methyltransferase, encoded by IK9_RS07850.
- 2,7-Dihydroxy-4-methoxyisoflavanone <-> Formononetin + H2O in the cytosol. 2,7-dihydroxy-4-methoxyisoflavanone hydro-lyase, encoded by WP_000811341.1.
- Deoxylimonate + H2O <-> Deoxylimononic acid D-ring-lactone + H+ in the cytosol. Deoxylimonate A-ring-lactonohydrolase, encoded by IK9_RS15300 or IK9_RS00735.
- gamma-Coniceine + NADPH <-> Coniine + NADP+ in the cytosol. Gamma-Coniceine reductase, encoded by WP_000259555.1.
- Caffeoyl-CoA + Pelargonidin 3,5-di-beta-D-glucoside <-> CoA + H+ + Pelargonidin 3-glucoside 5-caffeoylglucoside in the cytosol. hydroxycinnamoyl-CoA:anthocyanidin 3,5-diglucoside 5-O-glucoside-6-O-hydroxycinnamoyltransferase, encoded by IK9_RS23655.
- Caffeoyl-CoA + Delphinidin 3,5-diglucoside <-> CoA + Delphinidin 3-glucoside 5-caffoyl-glucoside + H+ in the cytosol. hydroxycinnamoyl-CoA:anthocyanidin 3,5-diglucoside 5-O-glucoside-6-O-hydroxycinnamoyltransferase, encoded by IK9_RS23655.
- 4-coumaroyl-CoA(4-) + Pelargonidin 3,5-di-beta-D-glucoside <-> Pelargonidin 3-O-beta-D-glucoside 5-O-(6-coumaroyl-beta-D-glucoside) + CoA in the cytosol. hydroxycinnamoyl-CoA:anthocyanidin 3,5-diglucoside 5-O-glucoside-6-O-hydroxycinnamoyltransferase, encoded by IK9_RS23655.
- 4-coumaroyl-CoA(4-) + Delphinidin 3,5-diglucoside <-> Delphinidin 3-O-beta-D-glucoside 5-O-(6-coumaroyl-beta-D-glucoside) + CoA in the cytosol. hydroxycinnamoyl-CoA:anthocyanidin 3,5-diglucoside 5-O-glucoside-6-O-hydroxycinnamoyltransferase, encoded by IK9_RS23655.
- Caffeoyl-CoA + Cyanin <-> Cyanidin 3-glucoside 5-caffeoylglucoside + CoA + H+ in the cytosol. hydroxycinnamoyl-CoA:anthocyanidin 3,5-diglucoside 5-O-glucoside-6-O-hydroxycinnamoyltransferase, encoded by IK9_RS23655.
- 4-coumaroyl-CoA(4-) + Cyanin <-> Cyanidin 3-O-beta-D-glucoside 5-O-(6-coumaroyl-beta-D-glucoside) + CoA in the cytosol. hydroxycinnamoyl-CoA:anthocyanidin 3,5-diglucoside 5-O-glucoside-6-O-hydroxycinnamoyltransferase, encoded by IK9_RS23655.
- 2-Hydroxy-2,3-dihydrogenistein <-> Genistein + H2O in the cytosol. 2-hydroxy-2,3-dihydrogenistein hydro-lyase (genistein-forming), encoded by WP_000811341.1.
- Kievitone hydrate <-> H2O + Kievitone in the cytosol. Kievitone-hydrate hydro-lyase, encoded by IK9_RS06390.
- NAD+ + (R)-Mandelate <-> Benzoylformate + H+ + NADH in the cytosol. (R)-mandelate:NAD+ 2-oxidoreductase, encoded by IK9_RS05530 or IK9_RS12815 or WP_000414846.1 or WP_000591705.1.
- H2O + NAD+ + (R)-(+)-Citronellal <-> Citronellate + 2 H+ + NADH in the cytosol. (R)-(+)-Citronellal:NAD+ Oxidoreductase, encoded by WP_000591705.1 or WP_000414846.1 or IK9_RS12815 or IK9_RS05530.
- H2O + NAD+ + (S)-3,7-Dimethyloct-6-enal <-> Citronellate + 2 H+ + NADH in the cytosol. (S)-(-)-Citronellal:NAD+ Oxidoreductase, encoded by WP_000591705.1 or IK9_RS12815 or IK9_RS05530 or WP_000414846.1.
- 2,7,4-Trihydroxyisoflavanone <-> Daidzein + H2O in the cytosol. 2,7,4-trihydroxyisoflavanone hydro-lyase (daidzein-forming), encoded by WP_000811341.1.
- Violaxanthin <-> Neoxanthin in the cytosol. violaxanthin-neoxanthin isomerase (epoxide-opening), encoded by WP_000703103.1 or WP_000720176.1 or WP_000208265.1 or WP_000109182.1 or WP_001042046.1 or IK9_RS12445 or WP_000134946.1 or WP_000871150.1.
- 9-cis-Neoxanthin <-> 9-cis-Violaxanthin in the cytosol. violaxanthin-neoxanthin isomerase (epoxide-opening), encoded by WP_000703103.1 or WP_000720176.1 or WP_001042046.1 or WP_000109182.1 or WP_000208265.1 or WP_000871150.1 or WP_000134946.1 or IK9_RS12445.

Genes: WP_000444381.1, IK9_RS18235, IK9_RS13680, WP_000679609.1, WP_000811341.1, IK9_RS15300, IK9_RS00735, WP_000259555.1, IK9_RS23655, IK9_RS06390, IK9_RS16580, WP_000851108.1, IK9_RS05530, IK9_RS12815, WP_000414846.1, WP_000591705.1, IK9_RS07850, WP_000703103.1, WP_000720176.1, WP_000208265.1, WP_000109182.1, WP_001042046.1, IK9_RS12445, WP_000134946.1, WP_000871150.1